Vibrionaceae_NWS_MAG_00017_testmultiplegenomes (TheMEMOLab/SalmonMicrobialGenomeAtlas_SMGA): Inositol phosphate metabolism
Organism: an organism or community that the file does not name
3 reactions and 1 gene.

reaction | equation | compartment | EC | gene rule | PMID
MI1PP: Myo-Inositol 1-Phosphatase | H2O + 1D-myo-inositol 1-phosphate(2-) → myo-inositol + phosphate | cytosol | 3.1.3.25 | Vibrionaceae_NWS_MAG_00017__testmultiplegenomes.RAST.CDS.2718 | -
MI3PP: Myo-Inositol 3-Phosphatase | H2O + 1D-myo-inositol 3-phosphate(2-) → myo-inositol + phosphate | cytosol | 3.1.3.25 | Vibrionaceae_NWS_MAG_00017__testmultiplegenomes.RAST.CDS.2718 | -
MI4PP: Myo-Inositol 4-Phosphatase | H2O + 1D-myo-inositol 4-phosphate(2-) → myo-inositol + phosphate | cytosol | 3.1.3.25 | Vibrionaceae_NWS_MAG_00017__testmultiplegenomes.RAST.CDS.2718 | -